Results_151006_Aerobic_0.25_iMM904_NADcorrected_1127_FTHFLm_g_m_n_c (tlawrence3/Tasmanian-Devil): Sterol Biosynthesis
Organism: Saccharomyces cerevisiae S288C
7 reactions and 5 genes.
The model file names no subsystems; reactions are grouped by the subsystem or pathway that their identifiers have in BiGG, VMH, KEGG or MetaCyc, so a group may be only a fragment of its pathway.

1. Hydroxymethylglutaryl CoA reductase, EC 1.1.1.34
   Coenzyme_A + R Mevalonate <-> Hydroxymethylglutaryl_CoA  (cytosol)
   Genes: HMG2 [YLR450W] or HMG1 [YML075C]

2. Mevalonate kinase  atp, EC 2.7.1.36
   R Mevalonate -> R 5 Phosphomevalonate  (cytosol)
   Genes: ERG12 [YMR208W]

3. Phosphomevalonate kinase, EC 2.7.4.2
   R 5 Phosphomevalonate -> R 5 Diphosphomevalonate  (cytosol)
   Genes: ERG8 [YMR220W]

4. Diphosphomevalonate decarboxylase, EC 4.1.1.33
   R 5 Diphosphomevalonate -> CO2 + Isopentenyl_diphosphate  (cytosol)
   Genes: MVD1 [YNR043W]

5. Mevalonate kinase  ctp, EC 2.7.1.36
   R Mevalonate -> R 5 Phosphomevalonate  (cytosol)
   Genes: ERG12 [YMR208W]

6. Mevalonate kinase  gtp, EC 2.7.1.36
   R Mevalonate -> R 5 Phosphomevalonate  (cytosol)
   Genes: ERG12 [YMR208W]

7. Mevalonate kinase  utp, EC 2.7.1.36
   R Mevalonate -> R 5 Phosphomevalonate  (cytosol)
   Genes: ERG12 [YMR208W]